One subsystem of blankName (saracardoso/Metabolic_Models), a genome-scale metabolic model of Homo sapiens: 4034 reactions and 586 genes (part 1 of 20).

1. MAR07294
   glucosyl-(alpha-D-mannosyl)6-beta-D-mannosyl-diacetylchitobiosyl-L-asparagine (protein) [endoplasmic reticulum] -> glucosyl-(alpha-D-mannosyl)6-beta-D-mannosyl-diacetylchitobiosyl-L-asparagine (protein) [Golgi apparatus]

2. MAR07295
   (alpha-D-Glucosyl)3-(alpha-D-mannosyl)8-beta-D-mannosyl-diacetylchitobiosyl-L-asparagine (protein) [endoplasmic reticulum] -> (alpha-D-Glucosyl)3-(alpha-D-mannosyl)8-beta-D-mannosyl-diacetylchitobiosyl-L-asparagine (protein) [Golgi apparatus] Closed in the default model.

3. MAR07296
   (alpha-D-Glucosyl)2-(alpha-D-mannosyl)8-beta-D-mannosyl-diacetylchitobiosyl-L-asparagine (protein) [endoplasmic reticulum] -> (alpha-D-Glucosyl)2-(alpha-D-mannosyl)8-beta-D-mannosyl-diacetylchitobiosyl-L-asparagine (protein) [Golgi apparatus] Closed in the default model.

4. MAR07297
   (alpha-D-Glucosyl)-(alpha-D-mannosyl)8-beta-D-mannosyl-diacetylchitobiosyl-L-asparagine (protein) [endoplasmic reticulum] -> (alpha-D-Glucosyl)-(alpha-D-mannosyl)8-beta-D-mannosyl-diacetylchitobiosyl-L-asparagine (protein) [Golgi apparatus] Closed in the default model.

5. MAR07298
   glucosyl-(alpha-D-mannosyl)7-beta-D-mannosyl-diacetylchitobiosyl-L-asparagine, isoform B (protein) [endoplasmic reticulum] -> glucosyl-(alpha-D-mannosyl)7-beta-D-mannosyl-diacetylchitobiosyl-L-asparagine, isoform B (protein) [Golgi apparatus]

6. MAR07299
   glucosyl-(alpha-D-mannosyl)7-beta-D-mannosyl-diacetylchitobiosyl-L-asparagine, isoform C (protein) [endoplasmic reticulum] -> glucosyl-(alpha-D-mannosyl)7-beta-D-mannosyl-diacetylchitobiosyl-L-asparagine, isoform C (protein) [Golgi apparatus] Closed in the default model.

7. MAR07300
   (alpha-D-mannosyl)7-beta-D-mannosyl-diacetylchitobiosyl-L-asparagine, isoform B (protein) [endoplasmic reticulum] -> (alpha-D-mannosyl)7-beta-D-mannosyl-diacetylchitobiosyl-L-asparagine, isoform B (protein) [Golgi apparatus]

8. MAR02514
   (4Z,7Z,10Z,13Z,16Z,19Z)-docosahexaenoyl-CoA [cytosol] <-> (4Z,7Z,10Z,13Z,16Z,19Z)-docosahexaenoyl-CoA [peroxisome]

9. MAR02412
   (4Z,7Z,10Z,13Z,16Z)-docosapentaenoyl-CoA [cytosol] <-> (4Z,7Z,10Z,13Z,16Z)-docosapentaenoyl-CoA [peroxisome]

10. MAR03106
   acetyl-CoA [cytosol] -> acetyl-CoA [peroxisome] Closed in the default model.

11. MAR03481
   phytanoyl-CoA [cytosol] <-> phytanoyl-CoA [peroxisome]
   Genes: SCP2

12. MAR03517
   4(R),8-dimethyl-nonanoyl-CoA [cytosol] <-> 4(R),8-dimethyl-nonanoyl-CoA [peroxisome]

13. MAR01619, EC 6.2.1.7
   3alpha,7alpha,12alpha-trihydroxy-5beta-cholestanate [cytosol] -> 3alpha,7alpha,12alpha-trihydroxy-5beta-cholestanate [endoplasmic reticulum]
   Genes: SLC27A5 or SLC27A2
   Evidence: PMID 12543708 Closed in the default model.

14. MAR01620, EC 6.2.1.7
   3alpha,7alpha,12alpha-trihydroxy-5beta-cholestanate [cytosol] <-> 3alpha,7alpha,12alpha-trihydroxy-5beta-cholestanate [mitochondria]
   Genes: SLC27A5 or SLC27A2
   Evidence: PMID 12543708

15. Lipid, Flip-Flop Intracellular Transport, EC 2.3.1.21
   3alpha,7alpha,12alpha-trihydroxy-5beta-cholestanate [mitochondria] -> 3alpha,7alpha,12alpha-trihydroxy-5beta-cholestanate [peroxisome]
   Evidence: PMID 12840657 Closed in the default model.

16. MAR01622
   3alpha,7alpha,12alpha-trihydroxy-5beta-cholestanate [cytosol] + ATP [cytosol] + H2O [cytosol] -> 3alpha,7alpha,12alpha-trihydroxy-5beta-cholestanate [peroxisome] + ADP [cytosol] + H+ [cytosol] + Pi [cytosol]
   Genes: ABCD3
   Evidence: PMID 17173541

17. MAR01623
   3alpha,7alpha,12alpha-trihydroxy-5beta-cholestanate [cytosol] -> 3alpha,7alpha,12alpha-trihydroxy-5beta-cholestanate [peroxisome] Closed in the default model.

18. MAR01629, EC 1.14.13.95
   25(R)THCA-CoA [cytosol] <-> 25(R)THCA-CoA [peroxisome]
   Genes: CYP8B1
   Evidence: PMID 12543708

19. MAR01630, EC 1.14.13.95
   25(R)THCA-CoA [cytosol] <-> 25(R)THCA-CoA [mitochondria]
   Genes: CYP8B1
   Evidence: PMID 12543708

20. MAR01631, EC 1.14.13.95
   25(R)THCA-CoA [cytosol] -> 25(R)THCA-CoA [endoplasmic reticulum]
   Genes: CYP8B1
   Evidence: PMID 12543708 Closed in the default model.

21. Postulated Transport Reaction
   25(R)THCA-CoA [endoplasmic reticulum] + ATP [endoplasmic reticulum] + H2O [endoplasmic reticulum] -> 25(R)THCA-CoA [peroxisome] + ADP [endoplasmic reticulum] + H+ [endoplasmic reticulum] + Pi [endoplasmic reticulum]
   Evidence: PMID 12543708, 17034878 Closed in the default model.

22. MAR01665, EC 6.2.1.7
   cholate [peroxisome] -> cholate [cytosol]
   Genes: SLC27A5 or SLC27A2
   Evidence: PMID 12543708

23. MAR01850
   cholate [cytosol] -> cholate [endoplasmic reticulum]
   Evidence: PMID 15975683 Closed in the default model.

24. MAR08658
   ATP [cytosol] + cholate [cytosol] + H2O [cytosol] -> ADP [cytosol] + cholate [extracellular] + H+ [cytosol] + Pi [cytosol]
   Genes: ABCB11 or ABCC3

25. MAR08659
   cholate [extracellular] + HCO3- [cytosol] -> cholate [cytosol] + HCO3- [extracellular]
   Genes: SLCO1A2 or SLCO1B3 or SLCO1B1 Closed in the default model.

26. MAR06061
   GSH [cytosol] + HCO3- [cytosol] + taurolithocholate [extracellular] <-> GSH [extracellular] + HCO3- [extracellular] + taurolithocholate [cytosol]
   Genes: SLCO1A2 and SLCO1B3
   Evidence: PMID 11076394, 11076396, 14579113

27. MAR06063
   GSH [cytosol] + HCO3- [cytosol] + ursodeoxycholate [extracellular] <-> GSH [extracellular] + HCO3- [extracellular] + ursodeoxycholate [cytosol]
   Genes: SLCO1A2 and SLCO1B3
   Evidence: PMID 11076394, 11076396, 14579113

28. MAR06066
   GSH [cytosol] + HCO3- [cytosol] + sulfoglycolithocholate [extracellular] <-> GSH [extracellular] + HCO3- [extracellular] + sulfoglycolithocholate [cytosol]
   Genes: SLCO1A2 and SLCO1B3
   Evidence: PMID 11076394, 11076396, 14579113

29. MAR06097
   GSH [cytosol] + HCO3- [cytosol] + thyroxine [extracellular] <-> GSH [extracellular] + HCO3- [extracellular] + thyroxine [cytosol]
   Genes: SLCO1A2 and SLCO1B3
   Evidence: PMID 11076394, 11076396, 14579113

30. MAR06105
   GSH [cytosol] + HCO3- [cytosol] + thromboxane B2 [extracellular] <-> GSH [extracellular] + HCO3- [extracellular] + thromboxane B2 [cytosol]
   Genes: SLCO1B1
   Evidence: PMID 11076394, 11076396, 14579113

31. MAR06106
   GSH [cytosol] + HCO3- [cytosol] + leukotriene E4 [extracellular] <-> GSH [extracellular] + HCO3- [extracellular] + leukotriene E4 [cytosol]
   Genes: SLCO1B1
   Evidence: PMID 11076394, 11076396, 14579113

32. MAR06214
   GSH [cytosol] + HCO3- [cytosol] + noradrenaline [extracellular] <-> GSH [extracellular] + HCO3- [extracellular] + noradrenaline [cytosol]
   Genes: SLCO1A2 and SLCO1B3
   Evidence: PMID 14579113

33. MAR06215
   GSH [cytosol] + HCO3- [cytosol] + serotonin [extracellular] <-> GSH [extracellular] + HCO3- [extracellular] + serotonin [cytosol]
   Genes: SLCO1A2 and SLCO1B3
   Evidence: PMID 14579113

34. MAR06218
   arachidonate [extracellular] + GSH [cytosol] + HCO3- [cytosol] <-> arachidonate [cytosol] + GSH [extracellular] + HCO3- [extracellular]
   Genes: SLCO2A1
   Evidence: PMID 11076394, 11076396, 14579113

35. MAR00411
   arachidonate [cytosol] + ATP [cytosol] + H2O [cytosol] -> ADP [cytosol] + arachidonate [extracellular] + H+ [cytosol] + Pi [cytosol]
   Genes: ABCA1
   Evidence: PMID 16858612

36. MAR00016
   0.0001 (10Z)-heptadecenoic acid + 0.0023 (11Z,14Z)-eicosadienoic acid + 0.0003 (11Z,14Z,17Z)-eicosatrienoic acid + 0.0002 (13Z)-eicosenoic acid + 0.003 (13Z)-octadecenoic acid + 0.0001 (13Z,16Z)-docosadienoic acid + 0.0001 (4Z,7Z,10Z,13Z,16Z)-DPA + 0.0001 (6Z,9Z)-octadecadienoic acid + 0.0001 (6Z,9Z,12Z,15Z,18Z)-TPA + 0.0001 (6Z,9Z,12Z,15Z,18Z,21Z)-THA + 0.0001 (7Z)-octadecenoic acid + 0.0004 (7Z)-tetradecenoic acid + 0.0023 (9E)-tetradecenoic acid + 0.0001 (9Z,12Z,15Z,18Z)-TTA + 0.0001 (9Z,12Z,15Z,18Z,21Z)-TPA + 0.0001 10,13,16,19-docosatetraenoic acid + 0.0001 10,13,16-docosatriynoic acid + 0.0001 12,15,18,21-tetracosatetraenoic acid + 0.0001 13,16,19-docosatrienoic acid + 0.0045 7-palmitoleic acid + 0.0002 8,11-eicosadienoic acid + 0.001 9-eicosenoic acid + 0.0037 9-heptadecylenic acid + 0.0008 adrenic acid + 0.0051 arachidonate + 0.0002 behenic acid + 0.0001 cerotic acid + 0.0001 cis-cetoleic acid + 0.0002 cis-erucic acid + 0.0046 cis-gondoic acid + 0.0204 cis-vaccenic acid + 0.0012 DHA + 0.0021 dihomo-gamma-linolenate + 0.0009 DPA + 0.0009 eicosanoate + 0.0001 elaidate + 0.0009 EPA + 0.0005 gamma-linolenate + 0.0001 henicosanoic acid + 0.0061 lauric acid + 0.0001 lignocerate + 0.1573 linoleate + 0.0073 linolenate + 0.0001 margaric acid + 0.0001 mead acid + 0.035 myristic acid + 0.0001 nervonic acid + 0.0001 nonadecylic acid + 0.383 oleate + 0.0004 omega-3-arachidonic acid + 0.2478 palmitate + 0.0395 palmitolate + 0.0039 pentadecylic acid + 0.0001 physeteric acid + 0.0613 stearate + 0.0001 stearidonic acid + 0.0001 tricosanoic acid + 0.0001 tridecylic acid + 0.0001 ximenic acid -> NEFA blood pool out  (extracellular) Closed in the default model.

37. MAR00408
   arachidonate [extracellular] -> arachidonate [cytosol]
   Genes: SLC27A6 or FABP3 or SLC27A1 or CD36 or SLC27A3 or FABP2 or FABP1 or FABP7 or FABP5 or SLC27A4 or FABP6 or FABP4 or FABP12 or FABP9
   Evidence: PMID 12883891, 12856180, 11023036, 1554704, 18021224, 4553030, 793184, 8725559, 8781017, 12739169 Closed in the default model.

38. MAR00984
   arachidonate [cytosol] <-> arachidonate [nucleus]

39. Intracellular Transport
   arachidonate [cytosol] -> arachidonate [endoplasmic reticulum] Closed in the default model.

40. ATP-Binding Cassette (ABC) Tcdb:3.A.1.203.3
   arachidonate [cytosol] + ATP [cytosol] + H2O [cytosol] -> ADP [cytosol] + arachidonate [peroxisome] + H+ [cytosol] + Pi [cytosol]
   Genes: ABCD1
   Evidence: PMID 18619829

41. Utilized Transport
   arachidonate [cytosol] + L-carnitine [endoplasmic reticulum] -> arachidonate [endoplasmic reticulum] + L-carnitine [cytosol]
   Evidence: PMID 17466261 Closed in the default model.

42. MAR08676
   L-carnitine [cytosol] -> L-carnitine [extracellular]
   Genes: SLC22A4 or SLC22A5 Closed in the default model.

43. MAR08677
   L-carnitine [extracellular] + Na+ [extracellular] -> L-carnitine [cytosol] + Na+ [cytosol]
   Genes: SLC22A16 or SLC22A15 or SLC22A5 Closed in the default model.

44. MAR00158
   butyryl-CoA [mitochondria] + L-carnitine [cytosol] -> butyryl-CoA [cytosol] + L-carnitine [mitochondria]
   Genes: ELOVL5 or AGPAT4 or PNPLA3 or TAFAZZIN or LPCAT3 or LPGAT1 or MBOAT7 or ESCO1 or MBOAT2 or EGFR or OXSM or AGPAT3 or SLC33A1 or ELOVL6 or ESCO2 or LPCAT4 or HYAL3 or ELOVL2
   Evidence: PMID 14598172, 6361812, 8132483 Closed in the default model.

45. MAR00157
   butyryl-CoA [cytosol] -> butyryl-CoA [mitochondria] Closed in the default model.

46. Transport of Hexadecenoate (N-C16:1) via Carnitine Antiport, Mitochondrial, EC 2.7.1.91
   L-carnitine [mitochondria] + palmitolate [cytosol] <-> L-carnitine [cytosol] + palmitolate [mitochondria]
   Evidence: PMID 22041191

47. MAR02590
   L-carnitine [cytosol] -> L-carnitine [mitochondria]
   Genes: SLC25A20 or SLC22A5
   Evidence: PMID 10460205, 1296165, 16288981, 17466261, 2199597, 6219439, 6361812, 8353366

48. MAR03026
   L-carnitine [cytosol] <-> L-carnitine [peroxisome]
   Genes: SLC22A5
   Evidence: PMID 10460205, 1296165, 16288981, 17466261, 2199597, 6219439, 6361812, 8353366

49. Facilitated Diffusion
   L-carnitine [cytosol] + L-palmitoylcarnitine [peroxisome] <-> L-carnitine [peroxisome] + L-palmitoylcarnitine [cytosol]
   Evidence: PMID 14598172, 1735445, 18406340, 1988962, 2351134, 2355017, 6361812, 7892212, 8132483

50. Esterification of Butyrylcoa to Butyrylcarnitine for Transport
   butyryl-CoA + L-carnitine <-> CoA + O-butanoylcarnitine  (peroxisome)
   Genes: CROT
   Evidence: PMID 11356164, 15492013

51. Transport of Bytyrylcarnitine from Peroxisomes
   O-butanoylcarnitine [peroxisome] <-> O-butanoylcarnitine [cytosol]
   Genes: SLC25A20
   Evidence: PMID 11257506

52. Transport of Bytyrylcarnitine into Mitochondrial Matrix
   O-butanoylcarnitine [cytosol] <-> O-butanoylcarnitine [mitochondria]
   Genes: SLC25A20
   Evidence: PMID 11257506

53. Transport of Butyryl Carnitine
   O-butanoylcarnitine [extracellular] <-> O-butanoylcarnitine [cytosol]

54. Esterification of Of Hexanoylcoa for Transport into Cytosol
   hexanoyl-CoA + L-carnitine <-> CoA + Hexanoyl Carnitine  (peroxisome)
   Genes: CROT
   Evidence: PMID 15492013

55. Transport of Hexanoylcarnitine into Cytosol
   Hexanoyl Carnitine [peroxisome] <-> Hexanoyl Carnitine [cytosol]
   Genes: SLC25A20
   Evidence: PMID 11257506

56. Transport of L-Palmitoylcarnitine
   L-palmitoylcarnitine [cytosol] + Na+ [cytosol] -> Na+ [extracellular] + L-palmitoylcarnitine [extracellular]
   Genes: SLC22A5

57. Transport of L-Palmitoylcarnitine
   L-palmitoylcarnitine [extracellular] -> L-palmitoylcarnitine [cytosol] Closed in the default model.

58. MAR02777
   L-carnitine [cytosol] <-> L-carnitine [endoplasmic reticulum]
   Genes: SLC22A5
   Evidence: PMID 10460205, 1296165, 16288981, 17466261, 2199597, 6219439, 6361812, 8353366

59. Utilized Transport
   L-carnitine [endoplasmic reticulum] + palmitate [cytosol] <-> L-carnitine [cytosol] + palmitate [endoplasmic reticulum]
   Evidence: PMID 17466261

60. L-Carnitine Outward Transport (H+ Antiport)
   H+ [extracellular] + L-carnitine [cytosol] -> H+ [cytosol] + L-carnitine [extracellular]
   Genes: SLC22A4
   Evidence: PMID 12883891 Closed in the default model.

61. Carnitine Transport by Atb0
   chloride [extracellular] + L-carnitine [extracellular] + 2 Na+ [extracellular] -> chloride [cytosol] + L-carnitine [cytosol] + 2 Na+ [cytosol]
   Genes: SLC6A14 Closed in the default model.

62. MAR05990
   chloride [cytosol] + K+ [cytosol] -> chloride [extracellular] + K+ [extracellular]
   Genes: SLC12A7 or SLC12A4 or SLC12A5 or SLC12A6
   Evidence: PMID 12739168, 8663127

63. MAR04956
   2 chloride [extracellular] + K+ [extracellular] + Na+ [extracellular] -> 2 chloride [cytosol] + K+ [cytosol] + Na+ [cytosol]
   Genes: SLC12A2 or SLC12A1
   Evidence: PMID 12739168, 8640224

64. Bicarbonate Transport (HCl/ (Hcl/NaHCO3 Exchange)
   chloride [cytosol] + H+ [cytosol] + HCO3- [extracellular] + Na+ [extracellular] -> chloride [extracellular] + H+ [extracellular] + HCO3- [cytosol] + Na+ [cytosol]
   Genes: SLC4A8 or SLC4A10
   Evidence: PMID 14722772 Closed in the default model.

65. MAR05454
   chloride [extracellular] + 2 Na+ [extracellular] + taurine [extracellular] -> chloride [cytosol] + 2 Na+ [cytosol] + taurine [cytosol]
   Genes: SLC6A6
   Evidence: PMID 12719981

66. Betaine Transport by Bgt
   betaine [extracellular] + chloride [extracellular] + Na+ [extracellular] <-> betaine [cytosol] + chloride [cytosol] + Na+ [cytosol]
   Genes: SLC6A12

67. MAR08890
   betaine [cytosol] <-> betaine [mitochondria]

68. GABA Transport by Bgt
   4-aminobutyrate [extracellular] + chloride [extracellular] + Na+ [extracellular] <-> 4-aminobutyrate [cytosol] + chloride [cytosol] + Na+ [cytosol]
   Genes: SLC6A12

69. MAR07738
   3 4-aminobutyrate [cytosol] + ATP [cytosol] + H2O [cytosol] -> 3 4-aminobutyrate [extracellular] + ADP [cytosol] + H+ [cytosol] + Pi [cytosol]
   Genes: SLC32A1 Closed in the default model.

70. MAR04691
   4-aminobutyrate [extracellular] + 2 Na+ [extracellular] -> 4-aminobutyrate [cytosol] + 2 Na+ [cytosol]
   Genes: SLC6A13 or SLC6A12 or SLC6A11 or SLC6A1 Closed in the default model.

71. MAR04692
   4-aminobutyrate [cytosol] <-> 4-aminobutyrate [mitochondria]

72. GABA Secretion via Secretory Vesicle (ATP Driven)
   4-aminobutyrate [cytosol] + ATP [cytosol] + H2O [cytosol] -> 4-aminobutyrate [extracellular] + ADP [cytosol] + H+ [cytosol] + Pi [cytosol]
   Genes: SLC32A1
   Evidence: PMID 12750892, 15383652 Closed in the default model.

73. MAR08354
   4-aminobutyrate [extracellular] + H+ [extracellular] -> 4-aminobutyrate [cytosol] + H+ [cytosol]
   Genes: SLC36A1

74. MAR09604
   4-aminobutyrate [extracellular] + 2 chloride [extracellular] + 3 Na+ [extracellular] -> 4-aminobutyrate [cytosol] + 2 chloride [cytosol] + 3 Na+ [cytosol]
   Genes: SLC6A12 Closed in the default model.

75. Transport of L-Cysteate, Taurine Transport System
   chloride [extracellular] + 2 Na+ [extracellular] + L-cysteate [extracellular] <-> chloride [cytosol] + L-cysteate [cytosol] + 2 Na+ [cytosol]
   Evidence: PMID 4716833

76. 2-Methylbutyrylglycine Transport, Extracellular
   chloride [cytosol] + 3 Na+ [cytosol] + 2-methylbutyrylglycine [cytosol] -> chloride [extracellular] + 3 Na+ [extracellular] + 2-methylbutyrylglycine [extracellular]
   Genes: SLC6A5
   Evidence: PMID 16899062, 2345678, 15817498, 12719981 Closed in the default model.

77. MAR05455
   chloride [extracellular] + glycine [extracellular] + 2 Na+ [extracellular] -> chloride [cytosol] + glycine [cytosol] + 2 Na+ [cytosol]
   Genes: SLC6A9 or SLC6A14
   Evidence: PMID 12719981 Closed in the default model.

78. 3-Methyl-Crotonyl-Glycine Transport, Extracellular
   chloride [cytosol] + 3 Na+ [cytosol] + 3-methylcrotonoylglycine [cytosol] -> chloride [extracellular] + 3 Na+ [extracellular] + 3-methylcrotonoylglycine [extracellular]
   Genes: SLC6A5
   Evidence: PMID 20649585, 12719981 Closed in the default model.

79. MAR05457
   chloride [extracellular] + glycine [extracellular] + 3 Na+ [extracellular] -> chloride [cytosol] + glycine [cytosol] + 3 Na+ [cytosol]
   Genes: SLC6A5 Closed in the default model.

80. Isovalerylglycine Transport, Extracellular
   chloride [cytosol] + 3 Na+ [cytosol] + isovalerylglycine [cytosol] <-> chloride [extracellular] + 3 Na+ [extracellular] + isovalerylglycine [extracellular]
   Genes: SLC6A5
   Evidence: PMID 20649585, 12719981

81. MAR06058
   chloride [extracellular] -> chloride [cytosol]
   Genes: SLC26A7 or SLC26A9
   Evidence: PMID 12811560 Closed in the default model.

82. CLCFTRtm
   chloride [cytosol] -> chloride [mitochondria] Closed in the default model.

83. Chloride Hydroxide Mitochondrial Transport
   hydroxide [cytosol] + chloride [mitochondria] -> chloride [cytosol] + hydroxide [mitochondria] Closed in the default model.

84. MAR08747
   2 hydroxide [mitochondria] + thiamin-PP [cytosol] -> 2 hydroxide [cytosol] + thiamin-PP [mitochondria] Closed in the default model.

85. MAR06533
   2 chloride [extracellular] + hydroxide [cytosol] -> 2 chloride [cytosol] + hydroxide [extracellular]
   Genes: SLC26A6 Closed in the default model.

86. MAR07682
   5-formyl-THF [cytosol] + hydroxide [extracellular] <-> 5-formyl-THF [extracellular] + hydroxide [cytosol]
   Genes: SLC19A1
   Evidence: PMID 9602167

87. 5-Formyltetrahydrofolate Transport via Anion Exchange
   5-formyl-THF [extracellular] + H2O [cytosol] <-> 5-formyl-THF [cytosol] + H2O [extracellular]
   Genes: SLC19A1
   Evidence: PMID 11375437, 14770311

88. MAR07683
   5-methyl-THF [cytosol] + hydroxide [extracellular] <-> 5-methyl-THF [extracellular] + hydroxide [cytosol]
   Genes: SLC19A1
   Evidence: PMID 9602167

89. 5-Methyltetrahydrofolate Transport via Anion Exchange
   5-methyl-THF [extracellular] + H2O [cytosol] <-> 5-methyl-THF [cytosol] + H2O [extracellular]
   Genes: SLC19A1
   Evidence: PMID 11375437, 14770311

90. MAR03916
   5-methyl-THF [cytosol] -> 5-methyl-THF [extracellular]
   Genes: FOLR1 or FOLR3 Closed in the default model.

91. MAR07684
   folate [cytosol] + hydroxide [extracellular] <-> folate [extracellular] + hydroxide [cytosol]
   Genes: SLC19A1
   Evidence: PMID 9602167

92. MAR05007
   folate [extracellular] -> folate [cytosol]
   Genes: FOLR1 or FOLR3 or FOLR2
   Evidence: PMID 14739191, 14977409, 14998787, 16109384, 16171773, 16750224 Closed in the default model.

93. MAR05006
   folate [cytosol] -> folate [mitochondria]
   Evidence: PMID 14739191, 14977409, 14998787, 16109384, 16171773, 16750224

94. Folate Transport via Anion Antiport, EC 3.1.3.11
   folate [extracellular] + H2O [cytosol] <-> folate [cytosol] + H2O [extracellular]
   Genes: SLC19A1
   Evidence: PMID 11375437, 14770311

95. Folate Transport by ABCa11
   ATP [cytosol] + folate [cytosol] + H2O [cytosol] -> ADP [cytosol] + folate [extracellular] + H+ [cytosol] + Pi [cytosol]
   Genes: ABCB4 or ABCC2 or ABCC1 or ABCC5 or ABCG2 or ABCC11 or ABCC4 Closed in the default model.

96. Transport of Folate
   folate [extracellular] + H+ [extracellular] -> folate [cytosol] + H+ [cytosol]
   Genes: SLC46A1
   Evidence: PMID 19762432 Closed in the default model.

97. Folate Transport by Oats
   folate [extracellular] + sulfate [cytosol] <-> folate [cytosol] + sulfate [extracellular]
   Genes: SLC22A7 or SLC22A8 or SLC22A11

98. MAR01914
   HCO3- [cytosol] + sulfate [extracellular] -> HCO3- [extracellular] + sulfate [cytosol]
   Genes: SLC26A3 or SLC26A8 or SLC26A1 or SLC26A7 or SLC26A2 or SLC26A9 or SLC26A11
   Evidence: PMID 12759755 Closed in the default model.

99. MAR06076
   glycolithocholate [extracellular] + HCO3- [cytosol] + S-glutathionyl-ethacrynic acid [cytosol] <-> glycolithocholate [cytosol] + HCO3- [extracellular] + S-glutathionyl-ethacrynic acid [extracellular]
   Genes: SLCO1A2 and SLCO1B3
   Evidence: PMID 11076394, 11076396, 14579113

100. MAR06090
   HCO3- [cytosol] + S-glutathionyl-2-4-dinitrobenzene [cytosol] + sulfotaurolithocholate [extracellular] <-> HCO3- [extracellular] + S-glutathionyl-2-4-dinitrobenzene [extracellular] + sulfotaurolithocholate [cytosol]
   Genes: SLCO1A2 and SLCO1B3
   Evidence: PMID 11076394, 11076396, 14579113

101. MAR06094
   HCO3- [cytosol] + S-glutathionyl-ethacrynic acid [cytosol] + sulfochenodeoxycholate [extracellular] <-> HCO3- [extracellular] + S-glutathionyl-ethacrynic acid [extracellular] + sulfochenodeoxycholate [cytosol]
   Genes: SLCO1A2 and SLCO1B3
   Evidence: PMID 11076394, 11076396, 14579113

102. MAR06108
   bilirubin [extracellular] + glutathionyl-leukotriene C4 [cytosol] + HCO3- [cytosol] <-> bilirubin [cytosol] + glutathionyl-leukotriene C4 [extracellular] + HCO3- [extracellular]
   Genes: SLCO1A2 and SLCO1B3
   Evidence: PMID 14579113, 11076396

103. MAR06109
   bilirubin [extracellular] + HCO3- [cytosol] + S-glutathionyl-2-4-dinitrobenzene [cytosol] <-> bilirubin [cytosol] + HCO3- [extracellular] + S-glutathionyl-2-4-dinitrobenzene [extracellular]
   Genes: SLCO1A2 and SLCO1B3
   Evidence: PMID 14579113, 11076396

104. MAR04765
   bilirubin [cytosol] <-> bilirubin [endoplasmic reticulum]
   Evidence: PMID 12883891, 12856180, 11023036, 1554704, 18021224, 4553030, 793184, 8725559, 8781017, 12739169

105. MAR05004
   bilirubin [cytosol] + Na+ [cytosol] -> bilirubin [endoplasmic reticulum] + Na+ [endoplasmic reticulum]
   Genes: CP
   Evidence: PMID 11023036, 1554704, 18021224, 4553030, 8725559 Closed in the default model.

106. MAR06136
   bilirubin-bisglucuronoside [extracellular] + glutathionyl-leukotriene C4 [cytosol] + HCO3- [cytosol] <-> bilirubin-bisglucuronoside [cytosol] + glutathionyl-leukotriene C4 [extracellular] + HCO3- [extracellular]
   Genes: SLCO1B1
   Evidence: PMID 14579113, 11076396

107. MAR06250
   bilirubin-bisglucuronoside [cytosol] -> bilirubin-bisglucuronoside [extracellular]
   Genes: SLC22A10
   Evidence: PMID 12883891, 12856180, 11023036, 1554704, 18021224, 4553030, 793184, 8725559, 8781017, 12739169 Closed in the default model.

108. MAR06104
   bilirubin-bisglucuronoside [extracellular] + GSH [cytosol] + HCO3- [cytosol] -> bilirubin-bisglucuronoside [cytosol] + GSH [extracellular] + HCO3- [extracellular]
   Genes: SLCO1B1
   Evidence: PMID 11076394, 11076396, 14579113 Closed in the default model.

109. Glucuronidated Compound Transport
   bilirubin-bisglucuronoside [cytosol] <-> bilirubin-bisglucuronoside [endoplasmic reticulum]

110. MAR01895
   ATP [endoplasmic reticulum] + bilirubin-bisglucuronoside [endoplasmic reticulum] + H2O [endoplasmic reticulum] -> ADP [endoplasmic reticulum] + bilirubin-bisglucuronoside [extracellular] + H+ [endoplasmic reticulum] + Pi [endoplasmic reticulum]
   Genes: ABCC2 or ABCC1 or ABCC3
   Evidence: PMID 16983557, 16847695 Closed in the default model.

111. MAR06137
   bilirubin-bisglucuronoside [extracellular] + HCO3- [cytosol] + S-glutathionyl-2-4-dinitrobenzene [cytosol] -> bilirubin-bisglucuronoside [cytosol] + HCO3- [extracellular] + S-glutathionyl-2-4-dinitrobenzene [extracellular]
   Genes: SLCO1B1
   Evidence: PMID 14579113, 11076396 Closed in the default model.

112. MAR06142
   20-hydroxy-arachidonate [cytosol] + glutathionyl-leukotriene C4 [extracellular] + HCO3- [extracellular] -> 20-hydroxy-arachidonate [extracellular] + glutathionyl-leukotriene C4 [cytosol] + HCO3- [cytosol]
   Genes: SLCO1B1
   Evidence: PMID 14579113, 11076396 Closed in the default model.

113. MAR06144
   20-hydroxy-arachidonate [cytosol] + HCO3- [extracellular] + S-glutathionyl-ethacrynic acid [extracellular] <-> 20-hydroxy-arachidonate [extracellular] + HCO3- [cytosol] + S-glutathionyl-ethacrynic acid [cytosol]
   Genes: SLCO1B1
   Evidence: PMID 14579113, 11076396

114. MAR06220
   20-hydroxy-arachidonate [cytosol] + GSH [extracellular] + HCO3- [extracellular] <-> 20-hydroxy-arachidonate [extracellular] + GSH [cytosol] + HCO3- [cytosol]
   Genes: SLCO2A1
   Evidence: PMID 11076394, 11076396, 14579113

115. MAR08771
   ATP [cytosol] + GSH [cytosol] + H2O [cytosol] -> ADP [cytosol] + GSH [mitochondria] + H+ [cytosol] + Pi [cytosol] Closed in the default model.

116. MAR06391
   AKG [cytosol] + GSH [mitochondria] <-> AKG [mitochondria] + GSH [cytosol]
   Genes: SLC25A11
   Evidence: PMID 15845418

117. MAR08022
   AKG [cytosol] + L-2-aminoadipate [mitochondria] <-> AKG [mitochondria] + L-2-aminoadipate [cytosol]
   Genes: SLC25A21

118. MAR04237
   2-oxoadipate [cytosol] + AKG [mitochondria] -> 2-oxoadipate [mitochondria] + AKG [cytosol]
   Genes: SLC25A21
   Evidence: PMID 14598172 Closed in the default model.

119. MAR06014
   AKG [cytosol] + pyruvate [extracellular] -> AKG [extracellular] + pyruvate [cytosol]
   Genes: SLC16A8 or SLC16A6 or SLC16A7 or SLC16A3 or SLC16A1 or SLC16A4 or SLC16A5
   Evidence: PMID 12739169 Closed in the default model.

120. MAR04933
   AKG [extracellular] + Na+ [extracellular] -> AKG [cytosol] + Na+ [cytosol]
   Genes: SLC25A19
   Evidence: PMID 11287335, 11327718

121. MAR06022
   acetate [extracellular] + AKG [cytosol] -> acetate [cytosol] + AKG [extracellular]
   Genes: SLC16A8 or SLC16A6 or SLC16A7 or SLC16A3 or SLC16A1 or SLC16A4 or SLC16A5
   Evidence: PMID 12739169 Closed in the default model.

122. MAR06001
   acetate [cytosol] + acetoacetate [extracellular] <-> acetate [extracellular] + acetoacetate [cytosol]
   Genes: SLC16A8 or SLC16A6 or SLC16A7 or SLC16A3 or SLC16A1 or SLC16A4 or SLC16A5
   Evidence: PMID 12739169

123. MAR04934
   acetate [extracellular] + Na+ [extracellular] -> acetate [cytosol] + Na+ [cytosol]
   Evidence: PMID 12107270, 12739169, 12829793, 17245649, 18375207, 8476015, 8557697, 9786900 Closed in the default model.

124. MAR06015
   acetate [cytosol] + pyruvate [extracellular] <-> acetate [extracellular] + pyruvate [cytosol]
   Genes: SLC16A8 or SLC16A6 or SLC16A7 or SLC16A3 or SLC16A1 or SLC16A4 or SLC16A5
   Evidence: PMID 12739169

125. MAR04935
   acetate [extracellular] + H+ [extracellular] -> acetate [cytosol] + H+ [cytosol]
   Genes: SLC16A8 or SLC16A6 or SLC16A7 or SLC16A3 or SLC16A1 or SLC16A4 or SLC16A5
   Evidence: PMID 12107270, 12739169, 12829793, 17173541, 17245649, 18305372, 18375207, 8476015, 8557697, 9651205, 9786900 Closed in the default model.

126. MAR06031
   acetate [cytosol] + formate [extracellular] -> acetate [extracellular] + formate [cytosol]
   Genes: SLC16A8 or SLC16A6 or SLC16A7 or SLC16A3 or SLC16A1 or SLC16A4 or SLC16A5
   Evidence: PMID 12739169 Closed in the default model.

127. MAR06008
   2-hydroxybutyrate [cytosol] + acetate [extracellular] -> 2-hydroxybutyrate [extracellular] + acetate [cytosol]
   Genes: SLC16A8 or SLC16A6 or SLC16A7 or SLC16A3 or SLC16A1 or SLC16A4 or SLC16A5
   Evidence: PMID 12739169 Closed in the default model.

128. MAR06054
   (R)-3-hydroxybutanoate [cytosol] + 2-hydroxybutyrate [extracellular] -> (R)-3-hydroxybutanoate [extracellular] + 2-hydroxybutyrate [cytosol]
   Genes: SLC16A8 or SLC16A6 or SLC16A7 or SLC16A3 or SLC16A1 or SLC16A4 or SLC16A5
   Evidence: PMID 12739169 Closed in the default model.

129. MAR05018
   (R)-3-hydroxybutanoate [extracellular] + H+ [extracellular] -> (R)-3-hydroxybutanoate [cytosol] + H+ [cytosol]
   Genes: SLC16A8 or SLC16A6 or SLC16A7 or SLC16A3 or SLC16A1 or SLC16A4 or SLC16A5
   Evidence: PMID 12739169, 18305372 Closed in the default model.

130. MAR06021
   (R)-3-hydroxybutanoate [cytosol] + pyruvate [extracellular] -> (R)-3-hydroxybutanoate [extracellular] + pyruvate [cytosol]
   Genes: SLC16A8 or SLC16A6 or SLC16A7 or SLC16A3 or SLC16A1 or SLC16A4 or SLC16A5
   Evidence: PMID 12739169 Closed in the default model.

131. MAR06053
   (R)-3-hydroxybutanoate [cytosol] + retinoate [extracellular] <-> (R)-3-hydroxybutanoate [extracellular] + retinoate [cytosol]
   Genes: SLC16A8 or SLC16A6 or SLC16A7 or SLC16A3 or SLC16A1 or SLC16A4 or SLC16A5
   Evidence: PMID 12739169

132. MAR08721
   retinoate [cytosol] -> retinoate [extracellular] Closed in the default model.

133. MAR06005
   acetoacetate [cytosol] + retinoate [extracellular] -> acetoacetate [extracellular] + retinoate [cytosol]
   Genes: SLC16A8 or SLC16A6 or SLC16A7 or SLC16A3 or SLC16A1 or SLC16A4 or SLC16A5
   Evidence: PMID 12739169 Closed in the default model.

134. MAR04976
   acetoacetate [extracellular] + H+ [extracellular] -> acetoacetate [cytosol] + H+ [cytosol]
   Genes: SLC16A8 or SLC16A6 or SLC16A7 or SLC16A3 or SLC16A1 or SLC16A4 or SLC16A5
   Evidence: PMID 12107270, 12739169, 12829793, 17173541, 17245649, 18305372, 18375207, 8476015, 8557697, 9786900 Closed in the default model.

135. MAR06000
   acetoacetate [cytosol] + pyruvate [extracellular] -> acetoacetate [extracellular] + pyruvate [cytosol]
   Genes: SLC16A8 or SLC16A6 or SLC16A7 or SLC16A3 or SLC16A1 or SLC16A4 or SLC16A5
   Evidence: PMID 12739169 Closed in the default model.

136. MAR06004
   acetoacetate [extracellular] + L-lactate [cytosol] -> acetoacetate [cytosol] + L-lactate [extracellular]
   Genes: SLC16A8 or SLC16A6 or SLC16A7 or SLC16A3 or SLC16A1 or SLC16A4 or SLC16A5
   Evidence: PMID 12739169 Closed in the default model.

137. MAR06002
   acetoacetate [cytosol] + formate [extracellular] -> acetoacetate [extracellular] + formate [cytosol]
   Genes: SLC16A8 or SLC16A6 or SLC16A7 or SLC16A3 or SLC16A1 or SLC16A4 or SLC16A5
   Evidence: PMID 12739169 Closed in the default model.

138. MAR06006
   2-hydroxybutyrate [cytosol] + acetoacetate [extracellular] -> 2-hydroxybutyrate [extracellular] + acetoacetate [cytosol]
   Genes: SLC16A8 or SLC16A6 or SLC16A7 or SLC16A3 or SLC16A1 or SLC16A4 or SLC16A5
   Evidence: PMID 12739169 Closed in the default model.

139. MAR08075
   2-hydroxybutyrate [extracellular] + H+ [extracellular] -> 2-hydroxybutyrate [cytosol] + H+ [cytosol]
   Genes: SLC16A7 or SLC16A3 or SLC16A1

140. MAR06007
   2-hydroxybutyrate [cytosol] + pyruvate [extracellular] -> 2-hydroxybutyrate [extracellular] + pyruvate [cytosol]
   Genes: SLC16A8 or SLC16A6 or SLC16A7 or SLC16A3 or SLC16A1 or SLC16A4 or SLC16A5
   Evidence: PMID 12739169 Closed in the default model.

141. MAR06016
   formate [cytosol] + pyruvate [extracellular] <-> formate [extracellular] + pyruvate [cytosol]
   Genes: SLC16A8 or SLC16A6 or SLC16A7 or SLC16A3 or SLC16A1 or SLC16A4 or SLC16A5
   Evidence: PMID 12739169

142. MAR06009
   2-hydroxybutyrate [cytosol] + formate [extracellular] -> 2-hydroxybutyrate [extracellular] + formate [cytosol]
   Genes: SLC16A8 or SLC16A6 or SLC16A7 or SLC16A3 or SLC16A1 or SLC16A4 or SLC16A5
   Evidence: PMID 12739169 Closed in the default model.

143. MAR06037
   formate [cytosol] + propanoate [extracellular] <-> formate [extracellular] + propanoate [cytosol]
   Genes: SLC16A8 or SLC16A6 or SLC16A7 or SLC16A3 or SLC16A1 or SLC16A4 or SLC16A5
   Evidence: PMID 12739169

144. MAR06023
   AKG [cytosol] + formate [extracellular] -> AKG [extracellular] + formate [cytosol]
   Genes: SLC16A8 or SLC16A6 or SLC16A7 or SLC16A3 or SLC16A1 or SLC16A4 or SLC16A5
   Evidence: PMID 12739169 Closed in the default model.

145. MAR05992
   AKG [extracellular] + 3 Na+ [extracellular] -> AKG [cytosol] + 3 Na+ [cytosol]
   Genes: SLC13A3
   Evidence: PMID 12739168, 12915942 Closed in the default model.

146. MAR06024
   AKG [cytosol] + propanoate [extracellular] -> AKG [extracellular] + propanoate [cytosol]
   Genes: SLC16A8 or SLC16A6 or SLC16A7 or SLC16A3 or SLC16A1 or SLC16A4 or SLC16A5
   Evidence: PMID 12739169 Closed in the default model.

147. MAR06029
   (R)-3-hydroxybutanoate [cytosol] + AKG [extracellular] -> (R)-3-hydroxybutanoate [extracellular] + AKG [cytosol]
   Genes: SLC16A8 or SLC16A6 or SLC16A7 or SLC16A3 or SLC16A1 or SLC16A4 or SLC16A5
   Evidence: PMID 12739169 Closed in the default model.

148. MAR06025
   acetoacetate [extracellular] + AKG [cytosol] -> acetoacetate [cytosol] + AKG [extracellular]
   Genes: SLC16A8 or SLC16A6 or SLC16A7 or SLC16A3 or SLC16A1 or SLC16A4 or SLC16A5
   Evidence: PMID 12739169 Closed in the default model.

149. MAR06003
   acetoacetate [cytosol] + propanoate [extracellular] -> acetoacetate [extracellular] + propanoate [cytosol]
   Genes: SLC16A8 or SLC16A6 or SLC16A7 or SLC16A3 or SLC16A1 or SLC16A4 or SLC16A5
   Evidence: PMID 12739169 Closed in the default model.

150. MAR06047
   (R)-3-hydroxybutanoate [cytosol] + acetoacetate [extracellular] -> (R)-3-hydroxybutanoate [extracellular] + acetoacetate [cytosol]
   Genes: SLC16A8 or SLC16A6 or SLC16A7 or SLC16A3 or SLC16A1 or SLC16A4 or SLC16A5
   Evidence: PMID 12739169 Closed in the default model.

151. MAR06046
   acetoacetate [cytosol] + butyrate [extracellular] -> acetoacetate [extracellular] + butyrate [cytosol]
   Genes: SLC16A8 or SLC16A6 or SLC16A7 or SLC16A3 or SLC16A1 or SLC16A4 or SLC16A5
   Evidence: PMID 12739169 Closed in the default model.

152. MAR06019
   butyrate [cytosol] + pyruvate [extracellular] -> butyrate [extracellular] + pyruvate [cytosol]
   Genes: SLC16A8 or SLC16A6 or SLC16A7 or SLC16A3 or SLC16A1 or SLC16A4 or SLC16A5
   Evidence: PMID 12739169 Closed in the default model.

153. MAR00155
   butyrate [extracellular] -> butyrate [cytosol]
   Genes: SLC27A6 or FABP3 or SLC27A1 or CD36 or SLC27A3 or FABP2 or FABP1 or FABP7 or FABP5 or SLC27A4 or FABP6 or FABP4 or FABP12 or FABP9 Closed in the default model.

154. MAR06039
   butyrate [cytosol] + formate [extracellular] -> butyrate [extracellular] + formate [cytosol]
   Genes: SLC16A8 or SLC16A6 or SLC16A7 or SLC16A3 or SLC16A1 or SLC16A4 or SLC16A5
   Evidence: PMID 12739169 Closed in the default model.

155. MAR06012
   2-hydroxybutyrate [cytosol] + butyrate [extracellular] -> 2-hydroxybutyrate [extracellular] + butyrate [cytosol]
   Genes: SLC16A8 or SLC16A6 or SLC16A7 or SLC16A3 or SLC16A1 or SLC16A4 or SLC16A5
   Evidence: PMID 12739169 Closed in the default model.

156. MAR06043
   butyrate [cytosol] + propanoate [extracellular] -> butyrate [extracellular] + propanoate [cytosol]
   Genes: SLC16A8 or SLC16A6 or SLC16A7 or SLC16A3 or SLC16A1 or SLC16A4 or SLC16A5
   Evidence: PMID 12739169 Closed in the default model.

157. MAR06027
   AKG [cytosol] + butyrate [extracellular] -> AKG [extracellular] + butyrate [cytosol]
   Genes: SLC16A8 or SLC16A6 or SLC16A7 or SLC16A3 or SLC16A1 or SLC16A4 or SLC16A5
   Evidence: PMID 12739169 Closed in the default model.

158. MAR06030
   2-hydroxybutyrate [cytosol] + AKG [extracellular] -> 2-hydroxybutyrate [extracellular] + AKG [cytosol]
   Genes: SLC16A8 or SLC16A6 or SLC16A7 or SLC16A3 or SLC16A1 or SLC16A4 or SLC16A5
   Evidence: PMID 12739169 Closed in the default model.

159. MAR06026
   AKG [cytosol] + L-lactate [extracellular] -> AKG [extracellular] + L-lactate [cytosol]
   Genes: SLC16A8 or SLC16A6 or SLC16A7 or SLC16A3 or SLC16A1 or SLC16A4 or SLC16A5
   Evidence: PMID 12739169 Closed in the default model.

160. Transport of 2-Oxoadipate by Alpha-Ketoglutarate Antiport, EC 3.1.1.4
   2-oxoadipate [cytosol] + AKG [extracellular] -> AKG [cytosol] + 2-oxoadipate [extracellular] Closed in the default model.

161. MAR06028
   AKG [cytosol] + retinoate [extracellular] -> AKG [extracellular] + retinoate [cytosol]
   Genes: SLC16A8 or SLC16A6 or SLC16A7 or SLC16A3 or SLC16A1 or SLC16A4 or SLC16A5
   Evidence: PMID 12739169 Closed in the default model.

162. Transport of Homovanillate by Oat3
   AKG [extracellular] + homovanillate [cytosol] <-> AKG [cytosol] + homovanillate [extracellular]
   Genes: SLC22A8
   Evidence: PMID 11967025, 12679720, 21865262

163. MAR09623
   AKG [cytosol] + dehydroepiandrosterone sulfate [extracellular] -> AKG [extracellular] + dehydroepiandrosterone sulfate [cytosol]
   Genes: SLC22A7 or SLC22A11 Closed in the default model.

164. Transport of 3-Hydroxy-Glutarate, Extracellular, Antiport
   AKG [extracellular] + 3-Hydroxy-Glutarate [cytosol] <-> AKG [cytosol] + 3-Hydroxy-Glutarate [extracellular]
   Genes: SLC22A8

165. MAR09624
   AKG [cytosol] + estrone 3-sulfate [extracellular] -> AKG [extracellular] + estrone 3-sulfate [cytosol]
   Genes: SLC22A7 or SLC22A11 Closed in the default model.

166. Transport of 2-Hydroxy-Glutarate, Extracellular, Antiport
   AKG [extracellular] + 2-Hydroxy-Glutarate [cytosol] -> AKG [cytosol] + 2-Hydroxy-Glutarate [extracellular]
   Genes: SLC22A8 Closed in the default model.

167. MAR04851
   AKG [cytosol] + succinate [mitochondria] <-> AKG [mitochondria] + succinate [cytosol]
   Genes: SLC25A10
   Evidence: PMID 14598172, 17173541, 18406340, 10585886, 4424886, 4441366, 5099217, 8329439

168. MAR04852
   AKG [cytosol] + malate [mitochondria] <-> AKG [mitochondria] + malate [cytosol]
   Genes: SLC25A11
   Evidence: PMID 14598172, 17173541, 18406340, 10585886, 4424886, 4441366, 5099217, 8329439

169. MAR06286
   AKG [mitochondria] + citrate [cytosol] + H+ [cytosol] -> AKG [cytosol] + citrate [mitochondria] + H+ [mitochondria]
   Genes: SLC25A1
   Evidence: PMID 14598172 Closed in the default model.

Subsystem: Transport reactions